A KEGG organism pathway
Organism: Acropora muricata (staghorn coral) (Eukaryotes > Animals > other Eumetazoa > Cnidarians)
Derived from the reference map by orthology, which does not show that the pathway is active here.
Only part of this genome's gene assignments is listed here.

Reaction sequence 1:
Step 1: Acetyl-[acyl-carrier protein] + Malonyl-[acyl-carrier protein] => Acetoacetyl-[acp]. Acetyl-[acyl-carrier protein] + Malonyl-[acyl-carrier protein] <=> Acetoacetyl-[acp] + CO2 + Acyl-carrier protein (R04355, EC 2.3.1.179, 2.3.1.85). Catalysed by fatty acid synthase, animal type: 136919994; 3-oxoacyl-[acyl-carrier-protein] synthase II: 136892827.
Step 2: Acetoacetyl-[acp] => (3R)-3-Hydroxybutanoyl-[acyl-carrier protein]. (3R)-3-Hydroxybutanoyl-[acyl-carrier protein] + NADP+ <=> Acetoacetyl-[acp] + NADPH + H+ (R04533, EC 2.3.1.85). Catalysed by fatty acid synthase, animal type: 136919994.
Step 3: (3R)-3-Hydroxybutanoyl-[acyl-carrier protein] => But-2-enoyl-[acyl-carrier protein]. (3R)-3-Hydroxybutanoyl-[acyl-carrier protein] <=> But-2-enoyl-[acyl-carrier protein] + H2O (R04428, EC 2.3.1.85). Catalysed by fatty acid synthase, animal type: 136919994.
Step 4: But-2-enoyl-[acyl-carrier protein] => Butyryl-[acp]. Butyryl-[acp] + NADP+ <=> But-2-enoyl-[acyl-carrier protein] + NADPH + H+ (R04430, EC 2.3.1.85, 1.3.1.-). Catalysed by fatty acid synthase, animal type: 136919994; mitochondrial enoyl-[acyl-carrier protein] reductase / trans-2-enoyl-CoA reductase: 136911486.
Step 5: Butyryl-[acp] + Malonyl-[acyl-carrier protein] => 3-Oxohexanoyl-[acp]. Butyryl-[acp] + Malonyl-[acyl-carrier protein] <=> 3-Oxohexanoyl-[acp] + CO2 + Acyl-carrier protein (R04952, EC 2.3.1.179, 2.3.1.85). Catalysed by fatty acid synthase, animal type: 136919994; 3-oxoacyl-[acyl-carrier-protein] synthase II: 136892827.
Step 6: 3-Oxohexanoyl-[acp] => (3R)-3-Hydroxyhexanoyl-[acyl-carrier protein]. (3R)-3-Hydroxyhexanoyl-[acyl-carrier protein] + NADP+ <=> 3-Oxohexanoyl-[acp] + NADPH + H+ (R04953, EC 2.3.1.85). Catalysed by fatty acid synthase, animal type: 136919994.
Step 7: (3R)-3-Hydroxyhexanoyl-[acyl-carrier protein] => trans-Hex-2-enoyl-[acp]. (3R)-3-Hydroxyhexanoyl-[acyl-carrier protein] <=> trans-Hex-2-enoyl-[acp] + H2O (R04954, EC 2.3.1.85). Catalysed by fatty acid synthase, animal type: 136919994.
Step 8: trans-Hex-2-enoyl-[acp] => Hexanoyl-[acp]. Hexanoyl-[acp] + NADP+ <=> trans-Hex-2-enoyl-[acp] + NADPH + H+ (R04956, EC 2.3.1.85, 1.3.1.-). Catalysed by fatty acid synthase, animal type: 136919994; mitochondrial enoyl-[acyl-carrier protein] reductase / trans-2-enoyl-CoA reductase: 136911486.
Step 9: Hexanoyl-[acp] + Malonyl-[acyl-carrier protein] => 3-Oxooctanoyl-[acp]. Hexanoyl-[acp] + Malonyl-[acyl-carrier protein] <=> 3-Oxooctanoyl-[acp] + CO2 + Acyl-carrier protein (R04957, EC 2.3.1.179, 2.3.1.85). Catalysed by fatty acid synthase, animal type: 136919994; 3-oxoacyl-[acyl-carrier-protein] synthase II: 136892827.
Step 10: 3-Oxooctanoyl-[acp] => (3R)-3-Hydroxyoctanoyl-[acyl-carrier protein]. (3R)-3-Hydroxyoctanoyl-[acyl-carrier protein] + NADP+ <=> 3-Oxooctanoyl-[acp] + NADPH + H+ (R04536, EC 2.3.1.85). Catalysed by fatty acid synthase, animal type: 136919994.
Step 11: (3R)-3-Hydroxyoctanoyl-[acyl-carrier protein] => trans-Oct-2-enoyl-[acp]. (3R)-3-Hydroxyoctanoyl-[acyl-carrier protein] <=> trans-Oct-2-enoyl-[acp] + H2O (R04537, EC 2.3.1.85). Catalysed by fatty acid synthase, animal type: 136919994.
Step 12: trans-Oct-2-enoyl-[acp] => Octanoyl-[acp]. Octanoyl-[acp] + NADP+ <=> trans-Oct-2-enoyl-[acp] + NADPH + H+ (R04959, EC 2.3.1.85, 1.3.1.-). Catalysed by fatty acid synthase, animal type: 136919994; mitochondrial enoyl-[acyl-carrier protein] reductase / trans-2-enoyl-CoA reductase: 136911486.
Step 13: Octanoyl-[acp] + Malonyl-[acyl-carrier protein] => 3-Oxodecanoyl-[acp]. Octanoyl-[acp] + Malonyl-[acyl-carrier protein] <=> 3-Oxodecanoyl-[acp] + CO2 + Acyl-carrier protein (R04960, EC 2.3.1.179, 2.3.1.85). Catalysed by fatty acid synthase, animal type: 136919994; 3-oxoacyl-[acyl-carrier-protein] synthase II: 136892827.
Step 14: 3-Oxodecanoyl-[acp] => (3R)-3-Hydroxydecanoyl-[acyl-carrier protein]. (3R)-3-Hydroxydecanoyl-[acyl-carrier protein] + NADP+ <=> 3-Oxodecanoyl-[acp] + NADPH (R04534, EC 2.3.1.85). Catalysed by fatty acid synthase, animal type: 136919994.
Step 15: (3R)-3-Hydroxydecanoyl-[acyl-carrier protein] => trans-Dec-2-enoyl-[acp]. (3R)-3-Hydroxydecanoyl-[acyl-carrier protein] <=> trans-Dec-2-enoyl-[acp] + H2O (R04535, EC 2.3.1.85). Catalysed by fatty acid synthase, animal type: 136919994.
Step 16: trans-Dec-2-enoyl-[acp] => Decanoyl-[acp]. Decanoyl-[acp] + NADP+ <=> trans-Dec-2-enoyl-[acp] + NADPH + H+ (R04962, EC 2.3.1.85, 1.3.1.-). Catalysed by fatty acid synthase, animal type: 136919994; mitochondrial enoyl-[acyl-carrier protein] reductase / trans-2-enoyl-CoA reductase: 136911486.
Step 17: Decanoyl-[acp] + Malonyl-[acyl-carrier protein] => 3-Oxododecanoyl-[acp]. Decanoyl-[acp] + Malonyl-[acyl-carrier protein] <=> 3-Oxododecanoyl-[acp] + CO2 + Acyl-carrier protein (R04963, EC 2.3.1.179, 2.3.1.85). Catalysed by fatty acid synthase, animal type: 136919994; 3-oxoacyl-[acyl-carrier-protein] synthase II: 136892827.
Step 18: 3-Oxododecanoyl-[acp] => (3R)-3-Hydroxydodecanoyl-[acyl-carrier protein]. (3R)-3-Hydroxydodecanoyl-[acyl-carrier protein] + NADP+ <=> 3-Oxododecanoyl-[acp] + NADPH + H+ (R04964, EC 2.3.1.85). Catalysed by fatty acid synthase, animal type: 136919994.
Step 19: (3R)-3-Hydroxydodecanoyl-[acyl-carrier protein] => trans-Dodec-2-enoyl-[acp]. (3R)-3-Hydroxydodecanoyl-[acyl-carrier protein] <=> trans-Dodec-2-enoyl-[acp] + H2O (R04965, EC 2.3.1.85). Catalysed by fatty acid synthase, animal type: 136919994.
Step 20: trans-Dodec-2-enoyl-[acp] => Dodecanoyl-[acyl-carrier protein]. Dodecanoyl-[acyl-carrier protein] + NADP+ <=> trans-Dodec-2-enoyl-[acp] + NADPH + H+ (R04725, EC 2.3.1.85, 1.3.1.-). Catalysed by fatty acid synthase, animal type: 136919994; mitochondrial enoyl-[acyl-carrier protein] reductase / trans-2-enoyl-CoA reductase: 136911486.
Step 21: Dodecanoyl-[acyl-carrier protein] + Malonyl-[acyl-carrier protein] => 3-Oxotetradecanoyl-[acp]. Dodecanoyl-[acyl-carrier protein] + Malonyl-[acyl-carrier protein] <=> 3-Oxotetradecanoyl-[acp] + CO2 + Acyl-carrier protein (R04726, EC 2.3.1.179, 2.3.1.85). Catalysed by fatty acid synthase, animal type: 136919994; 3-oxoacyl-[acyl-carrier-protein] synthase II: 136892827.
Step 22: 3-Oxotetradecanoyl-[acp] => (3R)-3-Hydroxytetradecanoyl-[acyl-carrier protein]. (3R)-3-Hydroxytetradecanoyl-[acyl-carrier protein] + NADP+ <=> 3-Oxotetradecanoyl-[acp] + NADPH + H+ (R04566, EC 2.3.1.85). Catalysed by fatty acid synthase, animal type: 136919994.
Step 23: (3R)-3-Hydroxytetradecanoyl-[acyl-carrier protein] => trans-Tetradec-2-enoyl-[acp]. (3R)-3-Hydroxytetradecanoyl-[acyl-carrier protein] <=> trans-Tetradec-2-enoyl-[acp] + H2O (R04568, EC 2.3.1.85). Catalysed by fatty acid synthase, animal type: 136919994.
Step 24: trans-Tetradec-2-enoyl-[acp] => Tetradecanoyl-[acp]. Tetradecanoyl-[acp] + NADP+ <=> trans-Tetradec-2-enoyl-[acp] + NADPH + H+ (R04967, EC 2.3.1.85, 1.3.1.-). Catalysed by fatty acid synthase, animal type: 136919994; mitochondrial enoyl-[acyl-carrier protein] reductase / trans-2-enoyl-CoA reductase: 136911486.
Step 25: Tetradecanoyl-[acp] + Malonyl-[acyl-carrier protein] => 3-Oxohexadecanoyl-[acp]. Tetradecanoyl-[acp] + Malonyl-[acyl-carrier protein] <=> 3-Oxohexadecanoyl-[acp] + CO2 + Acyl-carrier protein (R04968, EC 2.3.1.179, 2.3.1.85). Catalysed by fatty acid synthase, animal type: 136919994; 3-oxoacyl-[acyl-carrier-protein] synthase II: 136892827.
Step 26: 3-Oxohexadecanoyl-[acp] => (3R)-3-Hydroxypalmitoyl-[acyl-carrier protein]. (3R)-3-Hydroxypalmitoyl-[acyl-carrier protein] + NADP+ <=> 3-Oxohexadecanoyl-[acp] + NADPH + H+ (R04543, EC 2.3.1.85). Catalysed by fatty acid synthase, animal type: 136919994.
Step 27: (3R)-3-Hydroxypalmitoyl-[acyl-carrier protein] => trans-Hexadec-2-enoyl-[acp]. (3R)-3-Hydroxypalmitoyl-[acyl-carrier protein] <=> trans-Hexadec-2-enoyl-[acp] + H2O (R04544, EC 2.3.1.85). Catalysed by fatty acid synthase, animal type: 136919994.
Step 28: trans-Hexadec-2-enoyl-[acp] => Hexadecanoyl-[acp]. Hexadecanoyl-[acp] + NADP+ <=> trans-Hexadec-2-enoyl-[acp] + NADPH + H+ (R04970, EC 2.3.1.85, 1.3.1.-). Catalysed by fatty acid synthase, animal type: 136919994; mitochondrial enoyl-[acyl-carrier protein] reductase / trans-2-enoyl-CoA reductase: 136911486.

Reaction sequence 2 (genes listed for only part of it):
Step 1: Acetyl-CoA => Malonyl-CoA. Reaction R00742.
Step 2: Malonyl-CoA => Malonyl-[acyl-carrier protein]. Malonyl-CoA + Acyl-carrier protein <=> CoA + Malonyl-[acyl-carrier protein] (R01626, EC 2.3.1.85). Catalysed by fatty acid synthase, animal type: 136919994.
Step 3: From the substrate of step 1: Acetyl-CoA => Acetyl-[acyl-carrier protein]. Acetyl-CoA + Acyl-carrier protein <=> CoA + Acetyl-[acyl-carrier protein] (R01624, EC 2.3.1.85). Catalysed by fatty acid synthase, animal type: 136919994.
Step 4: Acetyl-[acyl-carrier protein] + Malonyl-[acyl-carrier protein] => Acetoacetyl-[acp]. Reaction R04355 (136919994, 136892827), as in step 1 of reaction sequence 1.

Further reactions:
3-Oxopalmitoyl-CoA <=> Tetradecanoyl-CoA + Acetyl-CoA. Tetradecanoyl-CoA + Acetyl-CoA <=> CoA + 3-Oxopalmitoyl-CoA (R03991, EC 2.3.1.16). Catalysed by acetyl-CoA acyltransferase 2: 136929433.
3-Oxotetradecanoyl-CoA <=> Lauroyl-CoA + Acetyl-CoA. Lauroyl-CoA + Acetyl-CoA <=> CoA + 3-Oxotetradecanoyl-CoA (R03858, EC 2.3.1.16). Catalysed by acetyl-CoA acyltransferase 2: 136929433.
3-Oxododecanoyl-CoA <=> Decanoyl-CoA + Acetyl-CoA. Decanoyl-CoA + Acetyl-CoA <=> CoA + 3-Oxododecanoyl-CoA (R04742, EC 2.3.1.16). Catalysed by acetyl-CoA acyltransferase 2: 136929433.
3-Oxodecanoyl-CoA <=> Octanoyl-CoA + Acetyl-CoA. Octanoyl-CoA + Acetyl-CoA <=> CoA + 3-Oxodecanoyl-CoA (R03778, EC 2.3.1.16). Catalysed by acetyl-CoA acyltransferase 2: 136929433.
3-Oxooctanoyl-CoA <=> Hexanoyl-CoA + Acetyl-CoA. Hexanoyl-CoA + Acetyl-CoA <=> CoA + 3-Oxooctanoyl-CoA (R04747, EC 2.3.1.16). Catalysed by acetyl-CoA acyltransferase 2: 136929433.
3-Oxohexanoyl-CoA <=> Butanoyl-CoA + Acetyl-CoA. Acetyl-CoA + Butanoyl-CoA <=> CoA + 3-Oxohexanoyl-CoA (R01177, EC 2.3.1.16). Catalysed by acetyl-CoA acyltransferase 2: 136929433.
Acetoacetyl-CoA <=> Acetyl-CoA. 2 Acetyl-CoA <=> CoA + Acetoacetyl-CoA (R00238, EC 2.3.1.16). Catalysed by acetyl-CoA acyltransferase 2: 136929433.
trans-Hex-2-enoyl-CoA => Hexanoyl-CoA. trans-Hex-2-enoyl-CoA + NADPH + H+ <=> Hexanoyl-CoA + NADP+ (R06985, EC 1.3.1.38). Catalysed by mitochondrial enoyl-[acyl-carrier protein] reductase / trans-2-enoyl-CoA reductase: 136911486.
trans-Oct-2-enoyl-CoA => Octanoyl-CoA. Octanoyl-CoA + NADP+ <=> trans-Oct-2-enoyl-CoA + NADPH + H+ (R03776, EC 1.3.1.38). Catalysed by mitochondrial enoyl-[acyl-carrier protein] reductase / trans-2-enoyl-CoA reductase: 136911486.
trans-Dec-2-enoyl-CoA => Decanoyl-CoA. Decanoyl-CoA + NADP+ <=> trans-Dec-2-enoyl-CoA + NADPH + H+ (R04753, EC 1.3.1.38). Catalysed by mitochondrial enoyl-[acyl-carrier protein] reductase / trans-2-enoyl-CoA reductase: 136911486.
2-trans-Dodecenoyl-CoA => Lauroyl-CoA. Lauroyl-CoA + NADP+ <=> 2-trans-Dodecenoyl-CoA + NADPH + H+ (R03856, EC 1.3.1.38). Catalysed by mitochondrial enoyl-[acyl-carrier protein] reductase / trans-2-enoyl-CoA reductase: 136911486.
trans-Tetradec-2-enoyl-CoA => Tetradecanoyl-CoA. Tetradecanoyl-CoA + NADP+ <=> trans-Tetradec-2-enoyl-CoA + NADPH + H+ (R03989, EC 1.3.1.38). Catalysed by mitochondrial enoyl-[acyl-carrier protein] reductase / trans-2-enoyl-CoA reductase: 136911486.
trans-Hexadec-2-enoyl-CoA => Palmitoyl-CoA. Palmitoyl-CoA + NADP+ <=> trans-Hexadec-2-enoyl-CoA + NADPH + H+ (R01278, EC 1.3.1.38). Catalysed by mitochondrial enoyl-[acyl-carrier protein] reductase / trans-2-enoyl-CoA reductase: 136911486.
Hexadecanoyl-[acp] => Hexadecanoic acid. Hexadecanoyl-[acp] + H2O <=> Acyl-carrier protein + Hexadecanoic acid (R01706, EC 2.3.1.85). Catalysed by fatty acid synthase, animal type: 136919994.
Hexadecanoyl-[acp] => 3-Oxostearoyl-[acp]. Hexadecanoyl-[acp] + Malonyl-[acyl-carrier protein] <=> 3-Oxostearoyl-[acp] + Acyl-carrier protein + CO2 (R07762, EC 2.3.1.179). Catalysed by 3-oxoacyl-[acyl-carrier-protein] synthase II: 136892827.

This pathway is Fatty acid metabolism - Acropora muricata (staghorn coral).
KEGG pathway amua01212
Class: Pathway map

Modules complete in this genome:
Fatty acid biosynthesis, elongation (M00083)
